One subsystem of AGORA2 Salmonella enterica subsp enterica serovar Enteritidis str CDC 2010K 1884, a genome-scale metabolic model of Salmonella enterica subsp enterica serovar Enteritidis str CDC 2010K 1884, version 2.01: 14 reactions and 17 genes.

- 3-Hydroxyphenylacetate + proton + Nicotinamide adenine dinucleotide - reduced + O2 → (3,4-dihydroxyphenyl)acetate + Water + Nicotinamide adenine dinucleotide in the cytosol. 3-Hydroxyphenylacetate,NADH:oxygen oxidoreductase (3-hydroxylating) (EC 1.14.13.3), encoded by SEEE1884_RS37930. MetaNetX MNXR15304.
- (3,4-dihydroxyphenyl)acetate + O2 → 5-Carboxymethyl-2-hydroxymuconate semialdehyde + proton in the cytosol. 3,4-dihydroxyphenylacetate 2,3-dioxygenase (EC 1.13.11.15), encoded by SEEE1884_RS37910. MetaNetX MNXR56777.
- 5-Carboxymethyl-2-hydroxymuconate semialdehyde + Water + Nicotinamide adenine dinucleotide → 5-Carboxymethyl-2-hydroxymuconate + 2 proton + Nicotinamide adenine dinucleotide - reduced in the cytosol. 4 carboxy 2 hydroxymuconate 6 semialdehyde dehydrogenase (EC 1.1.1.312), encoded by SEEE1884_RS37915. MetaNetX MNXR56603.
- 5-Carboxymethyl-2-hydroxymuconate ⇌ 5-Carboxy-2-oxohept-3-enedioate in the cytosol. 5 carboxymethyl 2 hydroxymuconate delta isomerase (EC 5.3.3.10), encoded by SEEE1884_RS37905. MetaNetX MNXR81415.
- 5-Carboxy-2-oxohept-3-enedioate + proton → 2-Hydroxyhepta-2-4-dienedioate + Carbon dioxide in the cytosol. 5 carboxy 2 oxohept 3 enedioate decarboxylation (EC 4.1.1.68), encoded by SEEE1884_RS37920. MetaNetX MNXR85217.
- 2-Hydroxyhepta-2-4-dienedioate ⇌ 2-Oxohept-3-ene-1,7-dioate in the cytosol. 2-hydroxyhepta-2,4-diene-1,7-dioate isomerase (EC 4.1.1.68), encoded by SEEE1884_RS37920. MetaNetX MNXR85184.
- 2-Oxohept-3-ene-1,7-dioate + Water → 2,4-Dihydroxyhept-2-enedioate in the cytosol. 2-oxo-hept-3-ene-1,7-dioate hydratase (EC 4.2.1.-), encoded by SEEE1884_RS37900. MetaNetX MNXR83522.
- 2,4-Dihydroxyhept-2-enedioate → Pyruvate + Succinic semialdehyde in the cytosol. 2,4-dihydroxyhept-2-ene-1,7-dioic acid aldolase (EC 4.1.2.52), encoded by SEEE1884_RS37895. MetaNetX MNXR59271.
- 4-hydroxyphenylacetate + proton + Nicotinamide adenine dinucleotide - reduced + O2 → (3,4-dihydroxyphenyl)acetate + Water + Nicotinamide adenine dinucleotide in the cytosol. 4-hydroxyphenylacetate,nadh[c]:oxygen oxidoreductase (3-hydroxylating) (EC 1.14.13.3), encoded by SEEE1884_RS37930. MetaNetX MNXR72011.
- L-Arogenate + Nicotinamide adenine dinucleotide ⇌ Carbon dioxide + Nicotinamide adenine dinucleotide - reduced + L-tyrosine in the cytosol. Arogenate dehydrogenase (NAD+) (EC 1.3.1.43), encoded by 882873.3.222_10_23.peg. MetaNetX MNXR7251.
- S-Adenosyl-L-methionine + Nicotinamide adenine dinucleotide phosphate - reduced + L-tyrosine ⇌ 5-Deoxyadenosine + proton + Iminoglycine + L-methionine + Nicotinamide adenine dinucleotide phosphate + p-Cresol in the cytosol. 2-iminoacetate synthase, encoded by 882873.3.3241.peg.
- 2-Oxoglutarate + L-tyrosine ⇌ 3-(4-hydroxyphenyl)pyruvate + L-glutamate in the cytosol. Tyrosine Transaminase (EC 2.6.1.1, 2.6.1.5, 2.6.1.57, 2.6.1.9), encoded by 882873.3.115_21.peg or 882873.3.1526_21.peg or 882873.3.1808_20.peg or 882873.3.2361_21.peg or 882873.3.2406_21.peg or 882873.3.3004_21.peg or 882873.3.673_16.peg. KEGG R00734; MetaNetX MNXR105000.
- Nicotinamide adenine dinucleotide + Prephenate → 3-(4-hydroxyphenyl)pyruvate + Carbon dioxide + Nicotinamide adenine dinucleotide - reduced in the cytosol. prephenate dehydrogenase (EC 1.3.1.12), encoded by 882873.3.222_10_23.peg. MetaNetX MNXR4402.
- Nicotinamide adenine dinucleotide phosphate + Prephenate → 3-(4-hydroxyphenyl)pyruvate + Carbon dioxide + Nicotinamide adenine dinucleotide phosphate - reduced in the cytosol. PrephenateNADP+ oxidoreductase(decarboxylating) (EC 1.3.1.13), encoded by SEEE1884_RS25230. MetaNetX MNXR4403.

Genes: 882873.3.3241.peg, SEEE1884_RS37930, SEEE1884_RS37915, SEEE1884_RS37920, SEEE1884_RS37905, SEEE1884_RS37895, SEEE1884_RS37910, 882873.3.222_10_23.peg, SEEE1884_RS37900, SEEE1884_RS25230, 882873.3.115_21.peg, 882873.3.1526_21.peg, 882873.3.1808_20.peg, 882873.3.2361_21.peg, 882873.3.2406_21.peg, 882873.3.3004_21.peg, 882873.3.673_16.peg

Subsystem: Tyrosine metabolism